Phenylalanine, tyrosine and tryptophan biosynthesis in Alistipes finegoldii
Subsystem of 214856.0 (lanl/friendlyNets), a genome-scale metabolic model of Alistipes finegoldii. It holds 11 reactions and 9 genes.
The model file names no subsystems; reactions are grouped by the subsystem or pathway that their identifiers have in BiGG, VMH, KEGG or MetaCyc, so a group may be only a fragment of its pathway.

reaction | equation | compartment | EC | gene rule | PMID
ATP:shikimate 3-phosphotransferase | Shikimate + ATP -> 3-phosphoshikimate + ADP + H+ | cytosol | 2.7.1.71 | BDF65571.1 | -
Phosphoenolpyruvate:3-phosphoshikimate 5-O-(1-carboxyvinyl)-transferase | Phosphoenolpyruvate + 3-phosphoshikimate <-> Phosphate + 5-O--1-Carboxyvinyl-3-phosphoshikimate | cytosol | 2.5.1.19 | BDF65284.1 | -
5-O-(1-Carboxyvinyl)-3-phosphoshikimate phosphate-lyase (chorismate-forming) | 5-O--1-Carboxyvinyl-3-phosphoshikimate -> Phosphate + Chorismate | cytosol | 4.2.3.5 | BDF65283.1 | -
Chorismate pyruvatemutase | Chorismate -> Prephenate | cytosol | 5.4.99.5 | BDF64307.1 or BDF64308.1 | -
Prephenate:NAD+ oxidoreductase(decarboxylating) | Prephenate + NAD -> p-hydroxyphenylpyruvate + NADH + CO2 | cytosol | 1.3.1.12 | BDF65284.1 or BDF65231.1 | -
Prephenate:NADP+ oxidoreductase(decarboxylating) | NADP + Prephenate -> NADPH + CO2 + p-hydroxyphenylpyruvate | cytosol | 1.3.1.13 | BDF65231.1 | -
prephenate hydro-lyase (decarboxylating; phenylpyruvate-forming) | H+ + Prephenate -> Phenylpyruvate + H2O + CO2 | cytosol | 4.2.1.51, 4.2.1.91 | BDF64307.1 or BDF64308.1 | -
Shikimate:NADP+ 3-oxidoreductase | NADP + Shikimate <-> 3-Dehydroshikimate + NADPH + H+ | cytosol | 1.1.1.25, 1.1.1.282 | BDF65880.1 | -
Phosphoenolpyruvate:D-erythrose-4-phosphate C-(1-carboxyvinyl)transferase (phosphate hydrolysing, 2-carboxy-2-oxoethyl-forming) | H2O + Phosphoenolpyruvate + D-Erythrose4-phosphate -> Phosphate + DAHP | cytosol | 2.5.1.54, 4.1.2.15 | BDF64307.1 | -
2-Dehydro-3-deoxy-D-arabino-heptonate 7-phosphate phosphate-lyase (cyclyzing) | DAHP -> 5-Dehydroquinate + Phosphate | cytosol | 4.2.3.4 | BDF62855.1 | -
3-Dehydroquinate hydro-lyase | 5-Dehydroquinate -> H2O + 3-Dehydroshikimate | cytosol | 4.2.1.10 | BDF65329.1 | -